One subsystem of 2026093.4 (emmamglass/bacterialvaginosis_interactions), a genome-scale metabolic model of Bifidobacteriaceae bacterium NR016: 3 reactions and 2 genes.
The model file names no subsystems; reactions are grouped by the subsystem or pathway that their identifiers have in BiGG, VMH, KEGG or MetaCyc, so a group may be only a fragment of its pathway.
Identifiers like gva:HMPREF0424_0624 are KEGG genes, often of other species, which seem to stand in for this genome's matching genes.

1. Acetyl-Coa:Phosphate Acetyltransferase, EC 2.3.1.8
   Acetyl-CoA + Phosphate <-> Acetylphosphate + CoA  (cytosol)
   Genes: gva:HMPREF0424_0624

2. Acetate Kinase (Ec:2.7.2.1), EC 2.7.2.15
   ATP + Acetate <-> ADP + Acetylphosphate  (cytosol)
   Genes: gva:HMPREF0424_0623

3. Cysteamine:oxygen oxidoreductase, EC 1.13.11.19
   Cysteamine + O2 <-> H+ + Hypotaurine  (cytosol)

Genes: gva:HMPREF0424_0624, gva:HMPREF0424_0623

Subsystem: Taurine and hypotaurine metabolism